Glycine, serine, alanine, and threonine metabolism in Providencia alcalifaciens DSM 30120
Subsystem of AGORA2 Providencia alcalifaciens DSM 30120, a genome-scale metabolic model of Providencia alcalifaciens DSM 30120, version 2.01. It holds 23 reactions and 27 genes.
Reactions are grouped by the subsystem they have in other AGORA2 strains.

1. aspartate kinase, irreversible
   L-aspartate + ATP -> 4-Phospho-L-aspartate + ADP  (cytoplasm)
   Genes: 520999.6.140.peg or 520999.6.1471.peg or 520999.6.3288.peg

2. aspartate-semialdehyde dehydrogenase, EC 1.2.1.11
   L-Aspartate 4-semialdehyde + NADP+ + phosphate <-> 4-Phospho-L-aspartate + H+ + NADPH  (cytoplasm)
   Genes: 520999.6.3052_2.peg or 520999.6.3398_2.peg

3. choline dehydrogenase, EC 1.1.1.-, 1.1.1.1
   Choline + NAD+ -> betaine aldehyde + H+ + NADH  (cytoplasm)
   Genes: 520999.6.peg.2192 or 520999.6.peg.542

4. betaine-aldehyde dehydrogenase, EC 1.2.1.8
   betaine aldehyde + H2O + NAD+ -> glycine betaine + 2 H+ + NADH  (cytoplasm)
   Genes: 520999.6.peg.541

5. betaine-aldehyde dehydrogenase, EC 1.2.1.8
   betaine aldehyde + H2O + NADP+ -> glycine betaine + 2 H+ + NADPH  (cytoplasm)
   Genes: 520999.6.peg.541

6. glycerate dehydrogenase, EC 1.1.1.29
   H+ + 3-hydroxypyruvate + NADH <-> D-glycerate + NAD+  (cytoplasm)
   Genes: 520999.6.peg.2783

7. Glycerate dehydrogenase (NADP), EC 1.1.1.79, 1.1.1.81
   H+ + 3-hydroxypyruvate + NADPH <-> D-glycerate + NADP+  (cytoplasm)
   Genes: 520999.6.peg.2783

8. homoserine dehydrogenase (NADH), EC 1.1.1.3
   L-homoserine + NAD+ <-> L-Aspartate 4-semialdehyde + H+ + NADH  (cytoplasm)
   Genes: 520999.6.140_1.peg or 520999.6.3288_1.peg

9. homoserine dehydrogenase (NADPH), EC 1.1.1.3
   L-homoserine + NADP+ <-> L-Aspartate 4-semialdehyde + H+ + NADPH  (cytoplasm)
   Genes: 520999.6.140.peg or 520999.6.3288.peg

10. homoserine kinase, EC 2.7.1.39
   ATP + L-homoserine -> ADP + H+ + O-phosphonato-L-homoserine(2-)  (cytoplasm)
   Genes: 520999.6.141_6.peg

11. Threonine Synthase, EC 4.2.3.1
   H2O + O-phosphonato-L-homoserine(2-) -> phosphate + L-threonine  (cytoplasm)
   Genes: 520999.6.142.peg

12. Threonine aldolase
   L-threonine -> Acetaldehyde + Glycine  (cytoplasm)
   Genes: 520999.6.1918.peg or 520999.6.2636.peg

13. glycine-cleavage complex, EC 1.4.4.2
   Glycine + H+ + Lipoylprotein -> S-Aminomethyldihydrolipoylprotein + CO2  (cytoplasm)
   Genes: 520999.6.peg.985

14. glycine cleavage complex, EC 2.1.2.10
   S-Aminomethyldihydrolipoylprotein + 5,6,7,8-Tetrahydrofolate -> Dihydrolipolprotein + 5,10-Methylenetetrahydrofolate + Ammonium  (cytoplasm)
   Genes: 520999.6.peg.983 and 520999.6.peg.984

15. glycine-cleavage complex, EC 1.8.1.4
   Dihydrolipolprotein + NAD+ -> H+ + Lipoylprotein + NADH  (cytoplasm)
   Genes: 520999.6.peg.964 or (520999.6.peg.984 and 520999.6.peg.985)

16. Glycine Hydroxymethyltransferase, Reversible, EC 2.1.2.1
   L-serine + 5,6,7,8-Tetrahydrofolate <-> Glycine + H2O + 5,10-Methylenetetrahydrofolate  (cytoplasm)
   Genes: 520999.6.1533.peg

17. glycine C-acetyltransferase, EC 2.3.1.29
   Acetyl-CoA + Glycine <-> L-2-amino-3-oxobutanoic acid + CoA  (cytoplasm)
   Genes: 520999.6.3344_4.peg

18. L-2-amino-3-oxobutanoate decarboxylation (spontaneous), EC 1.1.1.381
   L-2-amino-3-oxobutanoic acid + H+ -> ammonioacetone + CO2  (cytoplasm)

19. L-threonine dehydrogenase, EC 1.1.1.103
   NAD+ + L-threonine -> L-2-amino-3-oxobutanoic acid + H+ + NADH  (cytoplasm)
   Genes: 520999.6.3343.peg

20. L-Threonine Deaminase, EC 4.3.1.19
   L-threonine -> 2-Oxobutanoate + Ammonium  (cytoplasm)
   Genes: 520999.6.1146_3.peg

21. 3-Phospho-D-glycerateNAD+ 2-oxidoreductase, EC 1.1.1.95
   3-Phospho-D-glycerate + NAD+ <-> 3-phosphonatooxypyruvate(3-) + H+ + NADH  (cytoplasm)
   Genes: 520999.6.976.peg

22. Phosphoserine Transaminase, EC 2.6.1.52
   3-phosphonatooxypyruvate(3-) + L-glutamate -> 2-Oxoglutarate + O-Phospho-L-serine  (cytoplasm)
   Genes: 520999.6.752_2.peg

23. Phosphoserine Phosphatase (L-Serine), EC 3.1.3.3
   H2O + O-Phospho-L-serine -> phosphate + L-serine  (cytoplasm)
   Genes: 520999.6.126_4.peg or 520999.6.73_4.peg